One subsystem of KBase model GCF_000284335.1, a genome-scale metabolic model of Caldisericum exile AZM16c01: 12 reactions and 8 genes.
The model file names no subsystems; reactions are grouped by the subsystem or pathway that their identifiers have in BiGG, VMH, KEGG or MetaCyc, so a group may be only a fragment of its pathway.

1. dimethyallyl diphosphate:NADP+ oxidoreductase, EC 1.17.1.2
   NADPH + H+ + 1-Hydroxy-2-methyl-2-butenyl 4-diphosphate → H2O + NADP + DMAPP  (cytosol)
   Genes: CSE_RS02060

2. Dimethylallyl-diphosphate:isopentenyl-diphosphate, EC 2.5.1.1
   Isopentenyldiphosphate + DMAPP → PPi + H+ + Geranyldiphosphate  (cytosol)
   Genes: CSE_RS03770

3. Geranyl-diphosphate:isopentenyl-diphosphate geranyltrans-transferase, EC 2.5.1.10
   Isopentenyldiphosphate + Geranyldiphosphate → PPi + H+ + Farnesyldiphosphate  (cytosol)
   Genes: CSE_RS03770

4. trans,trans-Farnesyl-diphosphate:isopentenyl-diphosphate farnesyltranstransferase, EC 2.5.1.29
   Isopentenyldiphosphate + Farnesyldiphosphate → PPi + H+ + Geranylgeranyl diphosphate  (cytosol)
   Genes: CSE_RS03770 or CSE_RS03770 or CSE_RS04620

5. Undecaprenyl diphosphate synthase, EC 2.5.1.31
   8 Isopentenyldiphosphate + Farnesyldiphosphate ⇌ 8 PPi + 8 H+ + Bactoprenyl diphosphate  (cytosol)
   Genes: CSE_RS03880

6. 1-Deoxy-D-xylulose-5-phosphate isomeroreductase, EC 1.1.1.267
   NADP + 2-C-methyl-D-erythritol4-phosphate ⇌ NADPH + H+ + 1-deoxy-D-xylulose5-phosphate  (cytosol)
   Genes: CSE_RS03885

7. 1-hydroxy-2-methyl-2-(E)-butenyl 4-diphosphate reductase (dmpp), EC 1.17.1.2
   NADH + H+ + 1-Hydroxy-2-methyl-2-butenyl 4-diphosphate → H2O + NAD + DMAPP  (cytosol)
   Genes: CSE_RS02060

8. isopentenyl-diphosphate:NAD+ oxidoreductase, EC 1.17.1.2
   NADH + H+ + 1-Hydroxy-2-methyl-2-butenyl 4-diphosphate → H2O + NAD + Isopentenyldiphosphate  (cytosol)
   Genes: CSE_RS02060

9. CTP: 2-C-Methyl-D-erythritol 4-phosphate cytidylyltransferase, EC 2.7.7.60
   CTP + 2-C-methyl-D-erythritol4-phosphate ⇌ PPi + 4--cytidine5-diphospho-2-C-methyl-D-erythritol  (cytosol)
   Genes: CSE_RS06105

10. ATP:4-(Cytidine 5'-diphospho)-2-C-methyl-D-erythritol 2-phosphotransferase, EC 2.7.1.148
   ATP + 4--cytidine5-diphospho-2-C-methyl-D-erythritol ⇌ ADP + H+ + 2-phospho-4--cytidine5-diphospho-2-C-methyl-D-erythritol  (cytosol)
   Genes: CSE_RS08010

11. 2-Phospho-4-(cytidine 5'-diphospho)-2-C-methyl-D-erythritol CMP-lyase (cyclizing), EC 4.6.1.12
   2-phospho-4--cytidine5-diphospho-2-C-methyl-D-erythritol ⇌ CMP + 2-C-methyl-D-erythritol2-4-cyclodiphosphate  (cytosol)
   Genes: CSE_RS06100

12. isopentenyl-diphosphate:NAD(P)+ oxidoreductase, EC 1.17.1.2
   NADPH + H+ + 1-Hydroxy-2-methyl-2-butenyl 4-diphosphate → H2O + NADP + Isopentenyldiphosphate  (cytosol)
   Genes: CSE_RS02060

Genes: CSE_RS02060, CSE_RS03770, CSE_RS04620, CSE_RS03885, CSE_RS06100, CSE_RS08010, CSE_RS06105, CSE_RS03880

Subsystem: Terpenoid backbone biosynthesis